One subsystem of HB (cumbof/muODE), a genome-scale metabolic model of an organism or community that the file does not name: 7 reactions and 2 genes.

reaction | equation | compartment | EC | gene rule | PMID
L-Aspartate:2-oxoglutarate aminotransferase | 2-Oxoglutarate + L-Aspartate <-> L-Glutamate + Oxaloacetate | cytosol | 2.6.1.1, 2.6.1.57, 2.6.1.27 | DS996843_1_130 or DS996848_1_51 | -
L-Phenylalanine:2-oxoglutarate aminotransferase | 2-Oxoglutarate + L-Phenylalanine <-> L-Glutamate + Phenylpyruvate | cytosol | 2.6.1.1, 2.6.1.57, 2.6.1.27 | DS996843_1_130 or DS996848_1_51 | -
L-Tyrosine:2-oxoglutarate aminotransferase | 2-Oxoglutarate + L-Tyrosine <-> L-Glutamate + p-hydroxyphenylpyruvate | cytosol | 2.6.1.1, 2.6.1.57, 2.6.1.27 | DS996843_1_130 or DS996848_1_51 | -
L-Cysteine:2-oxoglutarate aminotransferase | 2-Oxoglutarate + L-Cysteine <-> L-Glutamate + Mercaptopyruvate | cytosol | 2.6.1.1, 2.6.1.57, 2.6.1.27 | DS996843_1_130 or DS996848_1_51 | -
L-Cysteate:2-oxoglutarate aminotransferase | 2-Oxoglutarate + L-Cysteate <-> L-Glutamate + 3-Sulfopyruvate | cytosol | 2.6.1.1, 2.6.1.57, 2.6.1.27 | DS996843_1_130 or DS996848_1_51 | -
3-Sulfino-L-alanine:2-oxoglutarate aminotransferase | 2-Oxoglutarate + 3-Sulfinoalanine <-> L-Glutamate + 3-Sulfinopyruvate | cytosol | 2.6.1.1, 2.6.1.57, 2.6.1.27 | DS996843_1_130 or DS996848_1_51 | -
L-erythro-4-Hydroxyglutamate:2-oxoglutarate aminotransferase | 2-Oxoglutarate + (2S,4R)-2-amino-4-hydroxypentanedioate <-> L-Glutamate + (2R)-2-hydroxy-4-oxopentanedioate | cytosol | 2.6.1.1, 2.6.1.57, 2.6.1.27 | DS996843_1_130 or DS996848_1_51 | -

Genes: DS996843_1_130, DS996848_1_51

Subsystem: L-aspartate biosynthesis